AGORA2 Klebsiella pneumoniae subsp pneumoniae KPNIH21: Exchange/demand reaction
Organism: Klebsiella pneumoniae subsp pneumoniae KPNIH21
239 reactions and 117 genes.
Reactions are grouped by the subsystem they have in other AGORA2 strains.

1. Demand for ATP, Cytosolic (DM_atp_c_)
   ATP + H2O -> ADP + H+ + phosphate  (cytoplasm)

2. DNA replication (dreplication)
   -> DNA replication  (cytoplasm)
   Genes: KPNIH21_RS23320 and (WP_004152654.1 or KPNIH21_RS01255 or KPNIH21_RS01120 or WP_004152644.1 or KPNIH21_RS16295) and KPNIH21_RS18465 and KPNIH21_RS06325 and (WP_002901763.1 or KPNIH21_RS10150) and unknown gene and KPNIH21_RS27005 and unknown gene and (WP_002917631.1 or WP_004152207.1 or WP_002889890.1 or KPNIH21_RS04940) and KPNIH21_RS04325 and KPNIH21_RS14600 and unknown genes and KPNIH21_RS10890 and (WP_004151531.1 or KPNIH21_RS18450) and KPNIH21_RS18460 and KPNIH21_RS21465 and KPNIH21_RS08010 and unknown genes and KPNIH21_RS06290 and unknown gene and (WP_002913012.1 or KPNIH21_RS26055)

3. Protein biosynthesis (pbiosynthesis)
   -> Protein biosynthesis  (cytoplasm)
   Genes: KPNIH21_RS02220 and unknown gene and KPNIH21_RS20930 and KPNIH21_RS05815 and (KPNIH21_RS04330 or KPNIH21_RS23405) and KPNIH21_RS02215 and KPNIH21_RS02310 and KPNIH21_RS08505 and KPNIH21_RS02190 and KPNIH21_RS16895 and KPNIH21_RS20330 and KPNIH21_RS02275 and KPNIH21_RS17830 and KPNIH21_RS21510 and KPNIH21_RS02210 and KPNIH21_RS01235 and KPNIH21_RS14955 and KPNIH21_RS01240 and KPNIH21_RS15805 and KPNIH21_RS08225 and KPNIH21_RS12110 and KPNIH21_RS02250 and unknown gene and KPNIH21_RS02265 and KPNIH21_RS10495 and KPNIH21_RS08510 and KPNIH21_RS24630 and KPNIH21_RS27015 and KPNIH21_RS02300 and KPNIH21_RS15815 and KPNIH21_RS02245 and KPNIH21_RS15120 and KPNIH21_RS08230 and KPNIH21_RS04265 and KPNIH21_RS20315 and KPNIH21_RS18470 and KPNIH21_RS10870 and KPNIH21_RS02195 and KPNIH21_RS23165 and KPNIH21_RS25660 and (KPNIH21_RS03740 or KPNIH21_RS22090) and KPNIH21_RS15810 and KPNIH21_RS02305 and KPNIH21_RS07665 and KPNIH21_RS02270 and KPNIH21_RS17250 and KPNIH21_RS02180 and KPNIH21_RS15800 and KPNIH21_RS10965 and KPNIH21_RS07625 and KPNIH21_RS04255 and KPNIH21_RS02290 and KPNIH21_RS02200 and KPNIH21_RS04935 and KPNIH21_RS14845 and KPNIH21_RS17840 and KPNIH21_RS04260 and unknown gene and KPNIH21_RS02235 and KPNIH21_RS02280 and KPNIH21_RS15125 and KPNIH21_RS02260 and KPNIH21_RS14640 and KPNIH21_RS16905 and (KPNIH21_RS01570 or WP_002919147.1) and KPNIH21_RS02240 and KPNIH21_RS16910 and KPNIH21_RS15795 and KPNIH21_RS02295 and unknown gene and KPNIH21_RS02285 and KPNIH21_RS02230 and KPNIH21_RS14950 and KPNIH21_RS02225 and (KPNIH21_RS13285 or KPNIH21_RS14120) and KPNIH21_RS02255 and (KPNIH21_RS31130 or KPNIH21_RS23400)

4. RNA transcription (rtranscription)
   -> RNA transcription  (cytoplasm)
   Genes: (KPNIH21_RS30310 or WP_004151535.1) and unknown gene and KPNIH21_RS04245 and KPNIH21_RS20320 and unknown gene and KPNIH21_RS26410 and (WP_002918252.1 or KPNIH21_RS14865) and unknown gene and KPNIH21_RS10730 and KPNIH21_RS02185 and KPNIH21_RS04250 and KPNIH21_RS06205 and (WP_004144518.1 or KPNIH21_RS04945)

Boundary reactions, cytoplasm, leaves the system: 2-(Hydroxymethyl)phenol; 4-Hydroxy-benzyl alcohol; 5-deoxyribose; 5-Methylthio-D-ribose; Hydroquinone; KDO(2)-lipid IV(A) with laurate.

Boundary reactions, cytoplasm, both ways: 4,5-dihydroxy-2,3-pentanedione; Produced biomass; 5,6-Dimethylbenzimidazole.

Boundary reactions, extracellular, both ways: (S)-propane-1,2-diol; Propane-1,3-diol; 1,5-Diaminopentane; meso-2,6-Diaminoheptanedioate; 2-Hydroxyphenylacetate; (3,4-dihydroxyphenyl)acetate; 3-Hydroxyphenylacetate; 4-Aminobutanoate; (4-hydroxyphenyl)acetaldehyde; 5-Aminosalicylic Acid (Mesalamine); 5-Fluorouracil; 7-Aminoclonazepam; chenodeoxycholate; L-cysteate(1-); L-arabinitol; Acetate; N-Acetyl-5-Aminosalicylic Acid; Acetaldehyde; N-acetyl-D-glucosamine; N-Acetylisoniazid; (R)-Acetoin; Adenosine; Adenosylcobalamin; 2-Oxoglutarate; D-alanine; L-alanine; L-alanyl-L-aspartate; L-alanyl-L-glutamine; L-alanyl-L-glutamate; L-alanylglycine; L-alanyl-L-histidine; L-alanyl-L-leucine; L-alanyl-L-threonine; Allantoin; 7-Amino Nitrozepam; L-arabinose; Arabinotriose; Arbutin; L-arginine; arsenite; arsenate; L-aspartate; (R)-3-hydroxybutyrate; R R 2 3 Butanediol; butanesulfonate; benzoate; Benzamide; calcium(2+); Cob(I)alamin; Cob(II)alamin; Cadmium; cellobiose; L-cysteinylglycine; Chloramphenicol; Choline; Cholate; Citrate; Chloride; Carbon dioxide; Co2+; cytosine; Cu2+; Cytidine; Clonazepam; 2-deoxyadenosine; deoxycholic acid; Deoxycytidine; Gemcitabine; 2,2-Difluorodeoxyuridine; glycochenodeoxycholate; Deoxyguanosine; 2,3-dihydroxicinnamic acid; 3-(2,3-Dihydroxyphenyl)propanoate; Diacetyl; Deoxyinosine; 2-deoxy-D-ribose; Deoxyuridine; Ethanolamine; ethanesulfonate; Ethanol; formaldehyde; 5-Fluorocytosine; Fe2+; Fe3+; Ferrichrome; Formate; D-Fructose; L-Fucose 1-phosphate; L-fucose; Fumarate; D-Glucose 6-phosphate; D-Galactose; D-Galactarate; D-Galactonate; galactitol; D-Galacturonate; D-Glucosamine; glycocholate; D-glucose; D-gluconate; D-glucarate(2-); D-glucuronate; L-glutamine; L-glutamate; Glycine; Glycyl-L-asparagine; Glycyl-L-aspartate; glycine betaine; Glycerol; Glycerol 3-phosphate; Gly-Cys; Glycyl-L-glutamine; Glycyl-L-glutamate; Glycylleucine; Glycyl-L-methionine; Glycylphenylalanine; Glycylproline; Glycyl-L-tyrosine; Guanosine; proton; Hydrogen; Water; Hexadecanoate (n-C16:0); hexanesulfonate; Hg2+; L-histidine; Hypoxanthine; L-isoleucine; myo-inositol; Inosine; Isethionic acid; Isoniazid; potassium; Kestose (2 fru, 1 glc inulin-type fructo-oligosaccharide); Kestopentaose (4 fru, 1 glc inulin-type fructo-oligosaccharide); Kestotetraose (3 fru, 1 glc inulin-type fructo-oligosaccharide); D-lactate; L-lactate; Lactulose; Lactose; L-leucine; L-lysine; L-malate; Maltose; Maltohexaose; maltotriose; D-Mannose; D-Mannose 6-phosphate; mannotriose (beta-1,4); Melibiose.

Boundary reactions, extracellular, both ways: methanol; D-Methionine; L-methionine; L-methionyl-L-alanine; L-methionine-R-sulfoxide; L-Methionine Sulfoxide; magnesium; methylammonium; Mn2+; D-Mannitol; 3-(n-Morpholino)Propanesulfonic Acid; methanesulfonate; Sodium; Nicotinate; Nicotinamide; Nitrosochloramphenicol; Ammonium; nickel; NMN; Nitrite; Nitrate; Nitrazepam, Benzalin, Neozepam; O2; octadecanoate (n-C18:0); Ornithine; oxalate(2-); Lead; L-phenylalanine; Protoheme; hydrogenphosphate; (R)-Pantothenate; Diphosphate; Phenylpropanoate; L-proline; Putrescine; R406; R788 (Fostamatinib); Raffinose; D-ribose; Riboflavin; L-Rhamnose; Salicin; D-glucitol; D-serine; L-serine; Siroheme; sulfate; Spermidine; L-Sorbose; Stachyose; Succinate; Sucrose; sulfoacetate; Taurine; taurocholate; taurochenodeoxycholate; Taurodeoxycholic acid; Thiamin; L-threonine; Thymidine; trimethylamine; Trimethylamine N-oxide; Trehalose; L-tryptophan; thiosulfate(2-); tetradecanoate (n-C14:0); Tyramine; L-tyrosine; uracil; Urea; Uridine; L-valine; Xanthine; aldehydo-D-xylose; Xylooligosaccharide, xylotetraose; Zinc.

Genes: KPNIH21_RS23320, WP_004152654.1, KPNIH21_RS01255, KPNIH21_RS01120, WP_004152644.1, KPNIH21_RS16295, KPNIH21_RS18465, KPNIH21_RS06325, WP_002901763.1, KPNIH21_RS10150, KPNIH21_RS27005, WP_002917631.1, WP_004152207.1, WP_002889890.1, KPNIH21_RS04940, KPNIH21_RS04325, KPNIH21_RS14600, KPNIH21_RS10890, WP_004151531.1, KPNIH21_RS18450, KPNIH21_RS18460, KPNIH21_RS21465, KPNIH21_RS08010, KPNIH21_RS06290, WP_002913012.1, KPNIH21_RS26055, KPNIH21_RS02220, KPNIH21_RS20930, KPNIH21_RS05815, KPNIH21_RS04330, KPNIH21_RS23405, KPNIH21_RS02215, KPNIH21_RS02310, KPNIH21_RS08505, KPNIH21_RS02190, KPNIH21_RS16895, KPNIH21_RS20330, KPNIH21_RS02275, KPNIH21_RS17830, KPNIH21_RS21510, KPNIH21_RS02210, KPNIH21_RS01235, KPNIH21_RS14955, KPNIH21_RS01240, KPNIH21_RS15805, KPNIH21_RS08225, KPNIH21_RS12110, KPNIH21_RS02250, KPNIH21_RS02265, KPNIH21_RS10495, KPNIH21_RS08510, KPNIH21_RS24630, KPNIH21_RS27015, KPNIH21_RS02300, KPNIH21_RS15815, KPNIH21_RS02245, KPNIH21_RS15120, KPNIH21_RS08230, KPNIH21_RS04265, KPNIH21_RS20315, KPNIH21_RS18470, KPNIH21_RS10870, KPNIH21_RS02195, KPNIH21_RS23165, KPNIH21_RS25660, KPNIH21_RS03740, KPNIH21_RS22090, KPNIH21_RS15810, KPNIH21_RS02305, KPNIH21_RS07665, KPNIH21_RS02270, KPNIH21_RS17250, KPNIH21_RS02180, KPNIH21_RS15800, KPNIH21_RS10965, KPNIH21_RS07625, KPNIH21_RS04255, KPNIH21_RS02290, KPNIH21_RS02200, KPNIH21_RS04935, KPNIH21_RS14845, KPNIH21_RS17840, KPNIH21_RS04260, KPNIH21_RS02235, KPNIH21_RS02280, KPNIH21_RS15125, KPNIH21_RS02260, KPNIH21_RS14640, KPNIH21_RS16905, KPNIH21_RS01570, WP_002919147.1, KPNIH21_RS02240, KPNIH21_RS16910, KPNIH21_RS15795, KPNIH21_RS02295, KPNIH21_RS02285, KPNIH21_RS02230, KPNIH21_RS14950, KPNIH21_RS02225, KPNIH21_RS13285, KPNIH21_RS14120, KPNIH21_RS02255, KPNIH21_RS31130, KPNIH21_RS23400, KPNIH21_RS30310, WP_004151535.1, KPNIH21_RS04245, KPNIH21_RS20320, KPNIH21_RS26410, WP_002918252.1, KPNIH21_RS14865, KPNIH21_RS10730, KPNIH21_RS02185, KPNIH21_RS04250, KPNIH21_RS06205, WP_004144518.1, KPNIH21_RS04945